Cardiolipin Biosynthesis CL(i-12:0/15:0/i-16:0/i-24:0) (SMP0311683)

Organism: Mus musculus
Category: Metabolite Pathway / Metabolic

Summary
Cardiolipin (CL) is an important component of the inner mitochondrial membrane where it constitutes about 20% of the total lipid composition. It is essential for the optimal function of numerous enzymes that are involved in mitochondrial energy metabolism (Wikipedia). Cardiolipin biosynthesis occurs mainly in the mitochondria, but there also exists an alternative synthesis route for CDP-diacylglycerol that takes place in the endoplasmic reticulum. This second route may supplement this pathway. All membrane-localized enzymes are coloured dark green in the image. First, dihydroxyacetone phosphate (or glycerone phosphate) from glycolysis is used by the cytosolic enzyme glycerol-3-phosphate dehydrogenase [NAD(+)] to synthesize sn-glycerol 3-phosphate. Second, the mitochondrial outer membrane enzyme glycerol-3-phosphate acyltransferase esterifies an acyl-group to the sn-1 position of sn-glycerol 3-phosphate to form 1-acyl-sn-glycerol 3-phosphate (lysophosphatidic acid or LPA). Third, the enzyme 1-acyl-sn-glycerol-3-phosphate acyltransferase converts LPA into phosphatidic acid (PA or 1,2-diacyl-sn-glycerol 3-phosphate) by esterifying an acyl-group to the sn-2 position of the glycerol backbone. PA is then transferred to the inner mitochondrial membrane to continue cardiolipin synthesis. Fourth, magnesium-dependent phosphatidate cytidylyltransferase catalyzes the conversion of PA into CDP-diacylglycerol. Fifth, CDP-diacylglycerol--glycerol-3-phosphate 3-phosphatidyltransferase synthesizes phosphatidylglycerophosphate (PGP). Sixth, phosphatidylglycerophosphatase and protein-tyrosine phosphatase dephosphorylates PGP to form phosphatidylglycerol (PG). Last, cardiolipin synthase catalyzes the synthesis of cardiolipin by transferring a phosphatidyl group from a second CDP-diacylglycerol to PG. It requires a divalent metal cation cofactor.

References
PMID 3027100, PMID 3755721, PMID 3015943, PMID 1721057, PMID 16682971, PMID 16141072